One subsystem of Path2Models BMID000000141068, a genome-scale metabolic model of Bacillus cereus (strain ZK / E33L): 1 reaction and 3 genes.
The model assigns no subsystems; reactions are grouped by the KEGG pathway of their KEGG reaction, so a group may be only a fragment of its pathway. Arrows are two-way because the pipeline did not curate directions.

- indole + D-glyceraldehyde 3-phosphate <-> (1S,2R)-1-C-(indol-3-yl)glycerol 3-phosphate(2-) in the intracellular. (1S,2R)-1-C-(indol-3-yl)glycerol 3-phosphate D-glyceraldehyde-3-phosphate-lyase (EC 4.1.2.8, 4.2.1.20), encoded by BCZK1136 or MetaCyc_GHG7_1216_MONOMER or MetaCyc_GHG7_1217_MONOMER.

Subsystem: Benzoxazinoid biosynthesis